AGORA2 Enterococcus faecium E0688: Vitamin B6 metabolism
Organism: Enterococcus faecium E0688
4 reactions and 5 genes.

1. Erythrose 4-phosphate dehydrogenase, EC 1.2.1.72
   D-Erythrose 4-phosphate + H2O + NAD+ <-> 4-Phospho-D-erythronate + 2 H+ + NADH  (cytosol)
   Genes: 1138887.3.49.peg or 1138887.3.716.peg

2. Erythronate 4-phosphate (4per) dehydrogenase, EC 1.1.1.290
   4-Phospho-D-erythronate + NAD+ <-> H+ + NADH + 2-Oxo-3-hydroxy-4-phosphobutanoate  (cytosol)
   Genes: 1138887.3.1309_4.peg or 1138887.3.2082_4.peg

3. Pyridoxine biosynthesis glutamine amidotransferase, EC 2.4.2.-
   Glyceraldehyde 3-phosphate + L-glutamine + D-ribulose 5-phosphate(2-) -> L-glutamate + 3 H2O + H+ + phosphate + Pyridoxal 5-phosphate  (cytosol)

4. Pyridoxal Kinase, EC 2.7.1.35
   ATP + Pyridoxal -> ADP + H+ + Pyridoxal 5-phosphate  (cytosol)
   Genes: 1138887.3.151_12.peg

Genes: 1138887.3.49.peg, 1138887.3.716.peg, 1138887.3.1309_4.peg, 1138887.3.2082_4.peg, 1138887.3.151_12.peg